Fatty acid synthesis in an organism or community that the file does not name
Subsystem of SRR9205890.asm1 (Gibbons-Lab/2021_microbiome_course_data), a genome-scale metabolic model of an organism or community that the file does not name. It holds 4 reactions and 7 genes.
The model file names no subsystems; reactions are grouped by the subsystem or pathway that their identifiers have in BiGG, VMH, KEGG or MetaCyc, so a group may be only a fragment of its pathway.

reaction | equation | compartment | EC | gene rule | PMID
FASC141ACP: Fatty acid biosynthesis (n-C14:1) | Dodecanoyl-ACP (n-C12:0ACP) + 2 H+ + Malonyl-[acyl-carrier protein] + Nicotinamide adenine dinucleotide phosphate - reduced -> Acyl carrier protein + CO2 + H2O + Nicotinamide adenine dinucleotide phosphate + Cis-tetradec-7-enoyl-[acyl-carrier protein] (n-C14:1) | cytosol | - | (k141_1_17 and k141_25_48 and k141_26_497 and k141_35_322) or (k141_25_48 and k141_26_490 and k141_26_497 and k141_35_322) | -
KAS13: B-ketoacyl synthetase (octadecanoate) | Acetyl-CoA + 23 H+ + 8 Malonyl CoA + 16 Nicotinamide adenine dinucleotide phosphate - reduced -> 8 CO2 + 9 Coenzyme A + 7 H2O + 16 Nicotinamide adenine dinucleotide phosphate + Octadecanoate (n-C18:0) | cytosol | 2.3.1.41 | (k141_1_17 and k141_26_497 and k141_32_3 and k141_35_322) or (k141_1_17 and k141_23_35 and k141_26_497 and k141_32_3 and k141_35_322) | -
KAS17: B-ketoacyl synthetase (n-C18:1) | Acetyl-CoA + 22 H+ + 8 Malonyl CoA + 15 Nicotinamide adenine dinucleotide phosphate - reduced -> 8 CO2 + 9 Coenzyme A + 7 H2O + 15 Nicotinamide adenine dinucleotide phosphate + Octadecenoate (n-C18:1) | cytosol | - | (k141_1_17 and k141_26_497 and k141_32_3 and k141_35_322) or (k141_1_17 and k141_23_35 and k141_26_497 and k141_32_3 and k141_35_322) | -
KAS7: B-ketoacyl synthetase (n-C16:1) | Acetyl-CoA + 19 H+ + 7 Malonyl CoA + 13 Nicotinamide adenine dinucleotide phosphate - reduced -> 7 CO2 + 8 Coenzyme A + 6 H2O + Hexadecenoate (n-C16:1) + 13 Nicotinamide adenine dinucleotide phosphate | cytosol | - | (k141_1_17 and k141_26_497 and k141_32_3 and k141_35_322) or (k141_1_17 and k141_23_35 and k141_26_497 and k141_32_3 and k141_35_322) | -

Genes: k141_1_17, k141_25_48, k141_26_497, k141_35_322, k141_26_490, k141_32_3, k141_23_35